Pathway: Xylene degradation - Burkholderia mallei BMQ
KEGG pathway bmaq00622
Organism: Burkholderia mallei BMQ (Prokaryotes > Bacteria > Betaproteobacteria > Burkholderia)
The steps and any description are KEGG's general ones. This genome's genes are matched to them by orthology.
Class: Metabolism > Xenobiotics biodegradation and metabolism

## Benzoate degradation, benzoate => catechol / methylbenzoate => methylcatechol (module M00551, complete in this genome)
(1) Benzoate => (1R,6S)-1,6-Dihydroxycyclohexa-2,4-diene-1-carboxylate. Benzoate + NADH + H+ + Oxygen <=> (1R,6S)-1,6-Dihydroxycyclohexa-2,4-diene-1-carboxylate + NAD+ (R05621, EC 1.14.12.10). Catalysed by benzoate/toluate 1,2-dioxygenase subunit alpha: benA (DM76_4228); benzoate/toluate 1,2-dioxygenase subunit beta: benB (DM76_4229); benzoate/toluate 1,2-dioxygenase reductase component: benC (DM76_4230).
(2) (1R,6S)-1,6-Dihydroxycyclohexa-2,4-diene-1-carboxylate => Catechol. (1R,6S)-1,6-Dihydroxycyclohexa-2,4-diene-1-carboxylate + NAD+ <=> Catechol + NADH + CO2 + H+ (R00813, EC 1.3.1.25). Catalysed by dihydroxycyclohexadiene carboxylate dehydrogenase: DM76_4231.
(3) New starting compound: Toluate => cis-1,2-Dihydroxy-4-methylcyclohexa-3,5-diene-1-carboxylate. Toluate + Oxygen + NADH + H+ <=> cis-1,2-Dihydroxy-4-methylcyclohexa-3,5-diene-1-carboxylate + NAD+ (R05290, EC 1.14.12.-). Catalysed by benzoate/toluate 1,2-dioxygenase subunit alpha: benA; benzoate/toluate 1,2-dioxygenase subunit beta: benB; benzoate/toluate 1,2-dioxygenase reductase component: benC.
(4) cis-1,2-Dihydroxy-4-methylcyclohexa-3,5-diene-1-carboxylate => 4-Methylcatechol. cis-1,2-Dihydroxy-4-methylcyclohexa-3,5-diene-1-carboxylate + NAD+ <=> 4-Methylcatechol + CO2 + NADH + H+ (R05292, EC 1.3.1.67). Catalysed by dihydroxycyclohexadiene carboxylate dehydrogenase: DM76_4231.
(5) New starting compound: o-Toluate => 1,2-Dihydroxy-6-methylcyclohexa-3,5-dienecarboxylate. o-Toluate + Oxygen + NADH + H+ <=> 1,2-Dihydroxy-6-methylcyclohexa-3,5-dienecarboxylate + NAD+ (R05428, EC 1.14.12.-). Catalysed by benzoate/toluate 1,2-dioxygenase subunit alpha: benA; benzoate/toluate 1,2-dioxygenase subunit beta: benB; benzoate/toluate 1,2-dioxygenase reductase component: benC.
(6) 1,2-Dihydroxy-6-methylcyclohexa-3,5-dienecarboxylate => 2,3-Dihydroxytoluene. 1,2-Dihydroxy-6-methylcyclohexa-3,5-dienecarboxylate + NAD+ <=> 2,3-Dihydroxytoluene + NADH + CO2 + H+ (R05314, EC 1.3.1.68). Catalysed by dihydroxycyclohexadiene carboxylate dehydrogenase: DM76_4231.
(7) New starting compound: m-Methylbenzoate => 1,6-Dihydroxy-5-methylcyclohexa-2,4-dienecarboxylate. m-Methylbenzoate + NADH + Oxygen + H+ <=> 1,6-Dihydroxy-5-methylcyclohexa-2,4-dienecarboxylate + NAD+ (R05665, EC 1.14.12.-). Catalysed by benzoate/toluate 1,2-dioxygenase subunit alpha: benA; benzoate/toluate 1,2-dioxygenase subunit beta: benB; benzoate/toluate 1,2-dioxygenase reductase component: benC.
(8) 1,6-Dihydroxy-5-methylcyclohexa-2,4-dienecarboxylate => 2,3-Dihydroxytoluene. 1,6-Dihydroxy-5-methylcyclohexa-2,4-dienecarboxylate + NAD+ <=> 2,3-Dihydroxytoluene + CO2 + NADH + H+ (R05309, EC 1.3.1.-). Catalysed by dihydroxycyclohexadiene carboxylate dehydrogenase: DM76_4231.

## Further reactions
  p-Tolualdehyde => Toluate. p-Tolualdehyde + NADP+ + H2O <=> Toluate + NADPH + H+ (R05289, EC 1.2.1.28). Catalysed by benzaldehyde dehydrogenase (NAD): DM76_1718.
  2-Methylbenzaldehyde => o-Toluate. 2-Methylbenzaldehyde + NADP+ + H2O <=> o-Toluate + NADPH + H+ (R05663, EC 1.2.1.28). Catalysed by benzaldehyde dehydrogenase (NAD): DM76_1718.
  3-Methylbenzaldehyde => m-Methylbenzoate. 3-Methylbenzaldehyde + NADP+ + H2O <=> m-Methylbenzoate + NADPH + H+ (R05664, EC 1.2.1.28). Catalysed by benzaldehyde dehydrogenase (NAD): DM76_1718.
  2-Hydroxy-5-methyl-cis,cis-muconate <=> 2-Oxo-5-methyl-cis-muconate (R05389, EC 5.3.2.6). Catalysed by 4-oxalocrotonate tautomerase: DM76_4137.
  Toluate => cis-1,2-Dihydroxy-4-methylcyclohexa-3,5-diene-1-carboxylate. Toluate + Oxygen + NADPH + H+ <=> cis-1,2-Dihydroxy-4-methylcyclohexa-3,5-diene-1-carboxylate + NADP+ (R05291, EC 1.14.12.-). Catalysed by benzoate/toluate 1,2-dioxygenase subunit alpha: benA; benzoate/toluate 1,2-dioxygenase subunit beta: benB; benzoate/toluate 1,2-dioxygenase reductase component: benC.
  cis-1,2-Dihydroxy-4-methylcyclohexa-3,5-diene-1-carboxylate => 4-Methylcatechol. cis-1,2-Dihydroxy-4-methylcyclohexa-3,5-diene-1-carboxylate + NADP+ <=> 4-Methylcatechol + CO2 + NADPH + H+ (R05293, EC 1.3.1.67). Catalysed by dihydroxycyclohexadiene carboxylate dehydrogenase: DM76_4231.

## Modules complete in this genome
  Benzoate degradation, benzoate => catechol / methylbenzoate => methylcatechol (M00551)
